Bacteroides (TobyL98/RP2_gutFBA): Tetrahydrobiopterin metabolism
Organism: Phocaeicola vulgatus ATCC 8482
3 reactions and 2 genes.

- H+ + NADH + 6,7-dihydrobiopterin -> NAD+ + 5,6,7,8-tetrahydrobiopterin in the cytosol. 6,7-dihydropteridine reductase (EC 1.5.1.34), encoded by 435590.12.peg.2110.
- H2O + GTP -> H+ + 7,8-dihydroneopterin 3'-triphosphate(4-) + Formate in the cytosol. GTP cyclohydrolase I (EC 3.5.4.16), encoded by 435590.12.peg.493.
- H+ + NADPH + 6,7-dihydrobiopterin -> NADP+ + 5,6,7,8-tetrahydrobiopterin in the cytosol. NADPH:6,7-dihydropteridine oxidoreductase Folate biosynthesis EC:1.5.1.34, encoded by 435590.12.peg.2110.